A KEGG organism pathway
Organism: Exiguobacterium alkaliphilum (Prokaryotes > Bacteria > Bacilli > Exiguobacterium)
Derived from the reference map by orthology, which does not show that the pathway is active here.

[Reaction sequence 1]
(1) GTP => 2,5-Diamino-6-(5-phospho-D-ribosylamino)pyrimidin-4(3H)-one. GTP + 4 H2O <=> Formate + 2,5-Diamino-6-(5-phospho-D-ribosylamino)pyrimidin-4(3H)-one + 2 Orthophosphate (R00425, EC 3.5.4.25). Catalysed by 3,4-dihydroxy 2-butanone 4-phosphate synthase / GTP cyclohydrolase II: ribB (KB235_05535).
(2) 2,5-Diamino-6-(5-phospho-D-ribosylamino)pyrimidin-4(3H)-one => 5-Amino-6-(5'-phosphoribosylamino)uracil. 2,5-Diamino-6-(5-phospho-D-ribosylamino)pyrimidin-4(3H)-one + H2O <=> 5-Amino-6-(5'-phosphoribosylamino)uracil + Ammonia (R03459, EC 3.5.4.26). Catalysed by diaminohydroxyphosphoribosylaminopyrimidine deaminase / 5-amino-6-(5-phosphoribosylamino)uracil reductase: ribD (KB235_05525).
(3) 5-Amino-6-(5'-phosphoribosylamino)uracil => 5-Amino-6-(5'-phospho-D-ribitylamino)uracil. 5-Amino-6-(5'-phospho-D-ribitylamino)uracil + NADP+ <=> 5-Amino-6-(5'-phosphoribosylamino)uracil + NADPH + H+ (R03458, EC 1.1.1.193). Catalysed by diaminohydroxyphosphoribosylaminopyrimidine deaminase / 5-amino-6-(5-phosphoribosylamino)uracil reductase: ribD.
(4) 5-Amino-6-(5'-phospho-D-ribitylamino)uracil => 5-Amino-6-(1-D-ribitylamino)uracil. 5-Amino-6-(5'-phospho-D-ribitylamino)uracil + H2O <=> 5-Amino-6-(1-D-ribitylamino)uracil + Orthophosphate (R07280, EC 3.1.3.104). Catalysed by 5-amino-6-(5-phospho-D-ribitylamino)uracil phosphatase: KB235_03045, KB235_12805.
(5) New starting compound: D-Ribulose 5-phosphate => L-3,4-Dihydroxybutan-2-one 4-phosphate. D-Ribulose 5-phosphate <=> L-3,4-Dihydroxybutan-2-one 4-phosphate + Formate (R07281, EC 4.1.99.12). Catalysed by 3,4-dihydroxy 2-butanone 4-phosphate synthase / GTP cyclohydrolase II: ribB.
(6) 5-Amino-6-(1-D-ribitylamino)uracil + L-3,4-Dihydroxybutan-2-one 4-phosphate => 6,7-Dimethyl-8-(D-ribityl)lumazine. 5-Amino-6-(1-D-ribitylamino)uracil + L-3,4-Dihydroxybutan-2-one 4-phosphate <=> 6,7-Dimethyl-8-(D-ribityl)lumazine + 2 H2O + Orthophosphate (R04457, EC 2.5.1.78). Catalysed by 6,7-dimethyl-8-ribityllumazine synthase: KB235_05540.
(7) 6,7-Dimethyl-8-(D-ribityl)lumazine => Riboflavin. 2 6,7-Dimethyl-8-(D-ribityl)lumazine <=> Riboflavin + 5-Amino-6-(1-D-ribitylamino)uracil (R00066, EC 2.5.1.9). Catalysed by riboflavin synthase: ribE (KB235_05530).
(8) Riboflavin => FMN. ATP + Riboflavin <=> ADP + FMN (R00549, EC 2.7.1.26). Catalysed by riboflavin kinase / FMN adenylyltransferase: KB235_10630.
(9) FMN => FAD. ATP + FMN <=> Diphosphate + FAD (R00161, EC 2.7.7.2). Catalysed by riboflavin kinase / FMN adenylyltransferase: KB235_10630.

[Reaction sequence 2]
(1) L-Glutamyl-tRNA(Glu) => (S)-4-Amino-5-oxopentanoate. L-Glutamyl-tRNA(Glu) + NADPH + H+ <=> (S)-4-Amino-5-oxopentanoate + tRNA(Glu) + NADP+ (R04109, EC 1.2.1.70). Catalysed by glutamyl-tRNA reductase: KB235_12245.
(2) (S)-4-Amino-5-oxopentanoate => 5-Aminolevulinate. 5-Aminolevulinate <=> (S)-4-Amino-5-oxopentanoate (R02272, EC 5.4.3.8). Catalysed by glutamate-1-semialdehyde 2,1-aminomutase: hemL (KB235_12225), KB235_13335.
(3) 5-Aminolevulinate => Porphobilinogen. 2 5-Aminolevulinate <=> Porphobilinogen + 2 H2O (R00036, EC 4.2.1.24). Catalysed by porphobilinogen synthase: hemB (KB235_12230).
(4) Porphobilinogen => Hydroxymethylbilane. 4 Porphobilinogen + H2O <=> Hydroxymethylbilane + 4 Ammonia (R00084, EC 2.5.1.61). Catalysed by hydroxymethylbilane synthase: hemC (KB235_12240).
(5) Hydroxymethylbilane => Uroporphyrinogen III. Hydroxymethylbilane <=> Uroporphyrinogen III + H2O (R03165, EC 4.2.1.75). Catalysed by uroporphyrinogen-III synthase: KB235_12235.
(6) Uroporphyrinogen III => Coproporphyrinogen III. Uroporphyrinogen III <=> Coproporphyrinogen III + 4 CO2 (R03197, EC 4.1.1.37). Catalysed by uroporphyrinogen decarboxylase: hemE (KB235_13035).
(7) Coproporphyrinogen III => Coproporphyrin III. Coproporphyrinogen III + 3 Oxygen <=> Coproporphyrin III + 3 Hydrogen peroxide (R04178, EC 1.3.3.15). Catalysed by protoporphyrinogen/coproporphyrinogen III oxidase: hemG (KB235_13025), hemG (KB235_14250).
(8) Coproporphyrin III => Fe-coproporphyrin III. Fe-coproporphyrin III + 2 H+ <=> Coproporphyrin III + Fe2+ (R11329, EC 4.99.1.9). Catalysed by protoporphyrin/coproporphyrin ferrochelatase: hemH (KB235_13030).
(9) Fe-coproporphyrin III => Heme. Fe-coproporphyrin III + 2 Hydrogen peroxide <=> Heme + 2 CO2 + 4 H2O (R11522, EC 1.3.98.5). Catalysed by hydrogen peroxide-dependent heme synthase: KB235_03320.

[Reaction sequence 3]
(1) UMP <=> UDP. ATP + UMP <=> ADP + UDP (R00158, EC 2.7.4.22). Catalysed by uridylate kinase: KB235_10705.
(2) UDP <=> UTP. ATP + UDP <=> ADP + UTP (R00156, EC 2.7.4.6). Catalysed by nucleoside-diphosphate kinase: ndk (KB235_10440).
(3) UTP => CTP. ATP + UTP + Ammonia <=> ADP + Orthophosphate + CTP (R00571, EC 6.3.4.2). Catalysed by CTP synthase: KB235_03745. Alternatively: ATP + UTP + L-Glutamine + H2O <=> ADP + Orthophosphate + CTP + L-Glutamate (R00573, EC 6.3.4.2). Catalysed by CTP synthase: KB235_03745.
(4) CTP <=> CDP. ATP + CDP <=> ADP + CTP (R00570, EC 2.7.4.6). Catalysed by nucleoside-diphosphate kinase: ndk.

[Reaction sequence 4]
(1) L-Aspartate => Iminoaspartate. L-Aspartate + Oxygen <=> Iminoaspartate + Hydrogen peroxide (R00481, EC 1.4.3.16). Catalysed by L-aspartate oxidase: KB235_12015.
(2) Iminoaspartate => Quinolinate. Quinolinate + 2 H2O + Orthophosphate <=> Iminoaspartate + Glycerone phosphate (R04292, EC 2.5.1.72). Catalysed by quinolinate synthase: nadA (KB235_12005).
(3) Quinolinate => Nicotinate D-ribonucleotide. Nicotinate D-ribonucleotide + Diphosphate + CO2 <=> Quinolinate + 5-Phospho-alpha-D-ribose 1-diphosphate (R03348, EC 2.4.2.19). Catalysed by nicotinate-nucleotide pyrophosphorylase (carboxylating): nadC (KB235_12010).
(4) Nicotinate D-ribonucleotide => Deamino-NAD+. ATP + Nicotinate D-ribonucleotide <=> Diphosphate + Deamino-NAD+ (R03005, EC 2.7.7.18). Catalysed by nicotinate-nucleotide adenylyltransferase: KB235_12765.
(5) Deamino-NAD+ => NAD+. ATP + Deamino-NAD+ + Ammonia <=> AMP + Diphosphate + NAD+ (R00189, EC 6.3.1.5). Catalysed by NAD+ synthase: nadE (KB235_11560).

[Reaction sequence 5]
(1) L-Valine <=> 3-Methyl-2-oxobutanoic acid. L-Valine + 2-Oxoglutarate <=> 3-Methyl-2-oxobutanoic acid + L-Glutamate (R01214, EC 2.6.1.42). Catalysed by branched-chain amino acid aminotransferase: KB235_14170.
(2) 3-Methyl-2-oxobutanoic acid => 2-Dehydropantoate. 5,10-Methylenetetrahydrofolate + 3-Methyl-2-oxobutanoic acid + H2O <=> Tetrahydrofolate + 2-Dehydropantoate (R01226, EC 2.1.2.11). Catalysed by 3-methyl-2-oxobutanoate hydroxymethyltransferase: panB (KB235_10345).
(3) 2-Dehydropantoate => (R)-Pantoate. (R)-Pantoate + NADP+ <=> 2-Dehydropantoate + NADPH + H+ (R02472, EC 1.1.1.169). Catalysed by 2-dehydropantoate 2-reductase: KB235_11285.
(4) New starting compound: L-Aspartate => beta-Alanine. L-Aspartate <=> beta-Alanine + CO2 (R00489, EC 4.1.1.11). Catalysed by aspartate 1-decarboxylase: panD (KB235_10335).
(5) (R)-Pantoate + beta-Alanine => Pantothenate. ATP + (R)-Pantoate + beta-Alanine <=> AMP + Diphosphate + Pantothenate (R02473, EC 6.3.2.1). Catalysed by pantoate--beta-alanine ligase: KB235_10340.

[Reaction sequence 6]
(1) Pantothenate => D-4'-Phosphopantothenate. ATP + Pantothenate <=> ADP + D-4'-Phosphopantothenate (R03018, EC 2.7.1.33). Catalysed by type III pantothenate kinase: KB235_02100.
(2) D-4'-Phosphopantothenate => (R)-4'-Phosphopantothenoyl-L-cysteine. CTP + D-4'-Phosphopantothenate + L-Cysteine <=> CMP + Diphosphate + (R)-4'-Phosphopantothenoyl-L-cysteine (R04231, EC 6.3.2.5). Catalysed by phosphopantothenoylcysteine decarboxylase / phosphopantothenate---cysteine ligase: coaBC (KB235_11100).
(3) (R)-4'-Phosphopantothenoyl-L-cysteine => Pantetheine 4'-phosphate. (R)-4'-Phosphopantothenoyl-L-cysteine <=> Pantetheine 4'-phosphate + CO2 (R03269, EC 4.1.1.36). Catalysed by phosphopantothenoylcysteine decarboxylase / phosphopantothenate---cysteine ligase: coaBC.
(4) Pantetheine 4'-phosphate => Dephospho-CoA. ATP + Pantetheine 4'-phosphate <=> Diphosphate + Dephospho-CoA (R03035, EC 2.7.7.3). Catalysed by pantetheine-phosphate adenylyltransferase: coaD (KB235_11310).
(5) Dephospho-CoA => CoA. ATP + Dephospho-CoA <=> ADP + CoA (R00130, EC 2.7.1.24). Catalysed by dephospho-CoA kinase: KB235_07135.

[Reaction sequence 7]
(1) IMP => N6-(1,2-Dicarboxyethyl)-AMP. GTP + IMP + L-Aspartate <=> GDP + Orthophosphate + N6-(1,2-Dicarboxyethyl)-AMP (R01135, EC 6.3.4.4). Catalysed by adenylosuccinate synthase: KB235_01585.
(2) N6-(1,2-Dicarboxyethyl)-AMP => AMP. N6-(1,2-Dicarboxyethyl)-AMP <=> Fumarate + AMP (R01083, EC 4.3.2.2). Catalysed by adenylosuccinate lyase: purB (KB235_14370).
(3) AMP => ADP. ATP + AMP <=> 2 ADP (R00127, EC 2.7.4.3). Catalysed by adenylate kinase: KB235_02430.
(4) ADP => ATP. ATP + NDP <=> ADP + Nucleoside triphosphate (R00331, EC 2.7.4.6). Catalysed by nucleoside-diphosphate kinase: ndk.

[Reaction sequence 8]
(1) Tetrahydrofolate => 5,10-Methylenetetrahydrofolate. 5,10-Methylenetetrahydrofolate + Glycine + H2O <=> Tetrahydrofolate + L-Serine (R00945, EC 2.1.2.1). Catalysed by glycine hydroxymethyltransferase: KB235_03895.
(2) 5,10-Methylenetetrahydrofolate <=> 5,10-Methenyltetrahydrofolate. 5,10-Methylenetetrahydrofolate + NADP+ <=> 5,10-Methenyltetrahydrofolate + NADPH (R01220, EC 1.5.1.5). Catalysed by methylenetetrahydrofolate dehydrogenase (NADP+) / methenyltetrahydrofolate cyclohydrolase: folD (KB235_07840).
(3) 5,10-Methenyltetrahydrofolate <=> 10-Formyltetrahydrofolate. 5,10-Methenyltetrahydrofolate + H2O <=> 10-Formyltetrahydrofolate + H+ (R01655, EC 3.5.4.9). Catalysed by methylenetetrahydrofolate dehydrogenase (NADP+) / methenyltetrahydrofolate cyclohydrolase: folD.
(4) 10-Formyltetrahydrofolate => Tetrahydrofolate. Tetrahydrofolate + Formate + ATP <=> ADP + Orthophosphate + 10-Formyltetrahydrofolate (R00943, EC 6.3.4.3). Catalysed by formate--tetrahydrofolate ligase: KB235_13860.

[Reaction sequence 9]
(1) Octanoyl-[acp] => [Glycine cleavage system H]-N6-octanoyl-L-lysine. Octanoyl-[acp] + Glycine cleavage system H <=> [Glycine cleavage system H]-N6-octanoyl-L-lysine + Acyl-carrier protein (R12428, EC 2.3.1.181). Catalysed by lipoyl(octanoyl) transferase: KB235_03515.
(2) [Glycine cleavage system H]-N6-octanoyl-L-lysine => Dihydrolipoylprotein. [Glycine cleavage system H]-N6-octanoyl-L-lysine + [Fe-S] cluster scaffold protein carrying a [4Fe-4S]2+ cluster + 2 S-Adenosyl-L-methionine + 2 Reduced [2Fe-2S] ferredoxin + 8 H+ <=> Dihydrolipoylprotein + [Fe-S] cluster scaffold protein + 2 Hydrogen sulfide + 4 Fe2+ + 2 L-Methionine + 2 5'-Deoxyadenosine + 2 Oxidized [2Fe-2S] ferredoxin (R12424, EC 2.8.1.8). Catalysed by lipoyl synthase: lipA (KB235_03520).
(3) Dihydrolipoylprotein => Enzyme N6-(dihydrolipoyl)lysine. Dihydrolipoylprotein + Lipoyl-carrier protein E2 <=> Glycine cleavage system H + Enzyme N6-(dihydrolipoyl)lysine (R12432, EC 2.3.1.204). Catalysed by lipoyl-[GcvH]:protein N-lipoyltransferase: KB235_03535.

[Reaction sequence 10 (genes listed for only part of it)]
(1) L-Glutamate => L-Glutamyl-tRNA(Glu). tRNA(Glu) + L-Glutamate + ATP <=> L-Glutamyl-tRNA(Glu) + Diphosphate + AMP (R05578, EC 6.1.1.24). Catalysed by nondiscriminating glutamyl-tRNA synthetase: KB235_02210.
(2) L-Glutamyl-tRNA(Glu) => (S)-4-Amino-5-oxopentanoate. Reaction R04109 (KB235_12245), as in step 1 of reaction sequence 2.
(3) (S)-4-Amino-5-oxopentanoate => 5-Aminolevulinate. Reaction R02272 (hemL, KB235_13335), as in step 2 of reaction sequence 2.
(4) 5-Aminolevulinate => Porphobilinogen. Reaction R00036 (hemB), as in step 3 of reaction sequence 2.
(5) Porphobilinogen => Hydroxymethylbilane. Reaction R00084 (hemC), as in step 4 of reaction sequence 2.
(6) Hydroxymethylbilane => Uroporphyrinogen III. Reaction R03165 (KB235_12235), as in step 5 of reaction sequence 2.
(7) Uroporphyrinogen III => Coproporphyrinogen III. Reaction R03197 (hemE), as in step 6 of reaction sequence 2.
(8) Coproporphyrinogen III => Protoporphyrinogen IX. Reaction R03220 or R06895. No gene is listed for this step.
(9) Protoporphyrinogen IX => Protoporphyrin. Protoporphyrinogen IX + 3 Oxygen <=> Protoporphyrin + 3 Hydrogen peroxide (R03222, EC 1.3.3.4). Catalysed by protoporphyrinogen/coproporphyrinogen III oxidase: hemG. Alternatively: Protoporphyrinogen IX + 3 Quinone <=> Protoporphyrin + 3 Hydroquinone (R09489, EC 1.3.5.3). Catalysed by menaquinone-dependent protoporphyrinogen oxidase: KB235_00730.
(10) Protoporphyrin => Heme. Protoporphyrin + Fe2+ <=> Heme + 2 H+ (R00310, EC 4.98.1.1). Catalysed by protoporphyrin/coproporphyrin ferrochelatase: hemH.

[Reaction sequence 11 (genes listed for only part of it)]
(1) Chorismate <=> Isochorismate (R01717, EC 5.4.4.2). Catalysed by menaquinone-specific isochorismate synthase: KB235_13595.
(2) Isochorismate => 2-Succinyl-5-enolpyruvyl-6-hydroxy-3-cyclohexene-1-carboxylate. Isochorismate + 2-Oxoglutarate <=> 2-Succinyl-5-enolpyruvyl-6-hydroxy-3-cyclohexene-1-carboxylate + CO2 (R08165, EC 2.2.1.9). Catalysed by 2-succinyl-5-enolpyruvyl-6-hydroxy-3-cyclohexene-1-carboxylate synthase: menD (KB235_13600).
(3) 2-Succinyl-5-enolpyruvyl-6-hydroxy-3-cyclohexene-1-carboxylate => (1R,6R)-6-Hydroxy-2-succinylcyclohexa-2,4-diene-1-carboxylate. 2-Succinyl-5-enolpyruvyl-6-hydroxy-3-cyclohexene-1-carboxylate <=> (1R,6R)-6-Hydroxy-2-succinylcyclohexa-2,4-diene-1-carboxylate + Pyruvate (R08166, EC 4.2.99.20). Catalysed by 2-succinyl-6-hydroxy-2,4-cyclohexadiene-1-carboxylate synthase: KB235_13605.
(4) (1R,6R)-6-Hydroxy-2-succinylcyclohexa-2,4-diene-1-carboxylate => 2-Succinylbenzoate. 2-Succinylbenzoate + H2O <=> (1R,6R)-6-Hydroxy-2-succinylcyclohexa-2,4-diene-1-carboxylate (R04031, EC 4.2.1.113). Catalysed by o-succinylbenzoate synthase: menC (KB235_13620).
(5) 2-Succinylbenzoate => 2-Succinylbenzoyl-CoA. ATP + 2-Succinylbenzoate + CoA <=> AMP + Diphosphate + 2-Succinylbenzoyl-CoA (R04030, EC 6.2.1.26). Catalysed by o-succinylbenzoate---CoA ligase: menE (KB235_13615).
(6) 2-Succinylbenzoyl-CoA => 1,4-Dihydroxy-2-naphthoyl-CoA. 2-Succinylbenzoyl-CoA <=> 1,4-Dihydroxy-2-naphthoyl-CoA + H2O (R07263, EC 4.1.3.36). Catalysed by naphthoate synthase: menB (KB235_13610).
(7) 1,4-Dihydroxy-2-naphthoyl-CoA => 1,4-Dihydroxy-2-naphthoate. Reaction R07262. No gene is listed for this step.
(8) 1,4-Dihydroxy-2-naphthoate + all-trans-Polyprenyl diphosphate => Demethylmenaquinol. all-trans-Polyprenyl diphosphate + 1,4-Dihydroxy-2-naphthoate <=> Demethylmenaquinol + Diphosphate + CO2 (R10757, EC 2.5.1.74). Catalysed by 1,4-dihydroxy-2-naphthoate polyprenyltransferase: KB235_13590.
(9) Demethylmenaquinol => Menaquinol. Demethylmenaquinol + S-Adenosyl-L-methionine <=> Menaquinol + S-Adenosyl-L-homocysteine (R09736, EC 2.1.1.163). Catalysed by demethylmenaquinone methyltransferase / 2-methoxy-6-polyprenyl-1,4-benzoquinol methylase: KB235_10450.

[Reaction sequence 12 (genes listed for only part of it)]
(1) Malonyl-[acyl-carrier protein] => Malonyl-[acp] methyl ester. Reaction R09543. No gene is listed for this step.
(2) Malonyl-[acp] methyl ester => 3-Ketoglutaryl-[acp] methyl ester. Malonyl-[acp] methyl ester + Malonyl-[acyl-carrier protein] <=> 3-Ketoglutaryl-[acp] methyl ester + CO2 + Acyl-carrier protein (R10115, EC 2.3.1.179). Catalysed by 3-oxoacyl-[acyl-carrier-protein] synthase II: fabF (KB235_11780).
(3) 3-Ketoglutaryl-[acp] methyl ester => 3-Hydroxyglutaryl-[acp] methyl ester. 3-Ketoglutaryl-[acp] methyl ester + NADPH + H+ <=> 3-Hydroxyglutaryl-[acp] methyl ester + NADP+ (R10116, EC 1.1.1.100). Catalysed by 3-oxoacyl-[acyl-carrier protein] reductase: KB235_04030, KB235_07030, KB235_08270, fabG (KB235_11000).
(4) 3-Hydroxyglutaryl-[acp] methyl ester => Enoylglutaryl-[acp] methyl ester. 3-Hydroxyglutaryl-[acp] methyl ester <=> Enoylglutaryl-[acp] methyl ester + H2O (R10117, EC 4.2.1.59). Catalysed by 3-hydroxyacyl-[acyl-carrier-protein] dehydratase: fabZ (KB235_04085).
(5) Enoylglutaryl-[acp] methyl ester => Glutaryl-[acp] methyl ester. Enoylglutaryl-[acp] methyl ester + NADPH + H+ <=> Glutaryl-[acp] methyl ester + NADP+ (R10118, EC 1.3.1.10). Catalysed by enoyl-[acyl-carrier protein] reductase I: fabI (KB235_11655).
(6) Glutaryl-[acp] methyl ester => 3-Ketopimeloyl-[acp] methyl ester. Glutaryl-[acp] methyl ester + Malonyl-[acyl-carrier protein] <=> 3-Ketopimeloyl-[acp] methyl ester + CO2 + Acyl-carrier protein (R10119, EC 2.3.1.179). Catalysed by 3-oxoacyl-[acyl-carrier-protein] synthase II: fabF.
(7) 3-Ketopimeloyl-[acp] methyl ester => 3-Hydroxypimeloyl-[acp] methyl ester. 3-Ketopimeloyl-[acp] methyl ester + NADPH + H+ <=> 3-Hydroxypimeloyl-[acp] methyl ester + NADP+ (R10120, EC 1.1.1.100). Catalysed by 3-oxoacyl-[acyl-carrier protein] reductase: KB235_04030, KB235_07030, KB235_08270, fabG.
(8) 3-Hydroxypimeloyl-[acp] methyl ester => Enoylpimeloyl-[acp] methyl ester. 3-Hydroxypimeloyl-[acp] methyl ester <=> Enoylpimeloyl-[acp] methyl ester + H2O (R10121, EC 4.2.1.59). Catalysed by 3-hydroxyacyl-[acyl-carrier-protein] dehydratase: fabZ.
(9) Enoylpimeloyl-[acp] methyl ester => Pimeloyl-[acyl-carrier protein] methyl ester. Enoylpimeloyl-[acp] methyl ester + NADPH + H+ <=> Pimeloyl-[acyl-carrier protein] methyl ester + NADP+ (R10122, EC 1.3.1.10). Catalysed by enoyl-[acyl-carrier protein] reductase I: fabI.
(10) Pimeloyl-[acyl-carrier protein] methyl ester => Pimeloyl-[acyl-carrier protein]. Reaction R09725. No gene is listed for this step.

[Reaction sequence 13 (genes listed for only part of it)]
(1) GTP => 2,5-Diamino-6-(5-phospho-D-ribosylamino)pyrimidin-4(3H)-one. Reaction R00425 (ribB), as in step 1 of reaction sequence 1.
(2) 2,5-Diamino-6-(5-phospho-D-ribosylamino)pyrimidin-4(3H)-one => Dihydroneopterin phosphate. Reaction R11072. No gene is listed for this step.
(3) Dihydroneopterin phosphate => 7,8-Dihydroneopterin. Reaction R04621. No gene is listed for this step.
(4) 7,8-Dihydroneopterin => 6-(Hydroxymethyl)-7,8-dihydropterin. 7,8-Dihydroneopterin <=> Glycolaldehyde + 6-(Hydroxymethyl)-7,8-dihydropterin (R03504, EC 4.1.2.25). Catalysed by 7,8-dihydroneopterin aldolase/epimerase/oxygenase: folB (KB235_02135).
(5) 6-(Hydroxymethyl)-7,8-dihydropterin => 6-Hydroxymethyl-7,8-dihydropterin diphosphate. ATP + 6-(Hydroxymethyl)-7,8-dihydropterin <=> AMP + 6-Hydroxymethyl-7,8-dihydropterin diphosphate (R03503, EC 2.7.6.3). Catalysed by 2-amino-4-hydroxy-6-hydroxymethyldihydropteridine diphosphokinase: folK (KB235_02140).
(6) From the product of step 4: 6-(Hydroxymethyl)-7,8-dihydropterin => Dihydropteroate. 6-(Hydroxymethyl)-7,8-dihydropterin + 4-Aminobenzoate <=> Dihydropteroate + H2O (R03066, EC 2.5.1.15). Catalysed by dihydropteroate synthase: folP (KB235_02130).
(7) From the product of step 5: 6-Hydroxymethyl-7,8-dihydropterin diphosphate => Dihydropteroate. 6-Hydroxymethyl-7,8-dihydropterin diphosphate + 4-Aminobenzoate <=> Diphosphate + Dihydropteroate (R03067, EC 2.5.1.15). Catalysed by dihydropteroate synthase: folP.
(8) Dihydropteroate => Dihydrofolate. ATP + Dihydropteroate + L-Glutamate <=> ADP + Orthophosphate + Dihydrofolate (R02237, EC 6.3.2.12, 6.3.2.17). Catalysed by dihydrofolate synthase / folylpolyglutamate synthase: KB235_12185.
(9) Dihydrofolate <=> Tetrahydrofolate. Tetrahydrofolate + NAD+ <=> Dihydrofolate + NADH + H+ (R00936, EC 1.5.1.3). Catalysed by dihydrofolate reductase: KB235_09915. Alternatively: Tetrahydrofolate + NADP+ <=> Dihydrofolate + NADPH + H+ (R00939, EC 1.5.1.3). Catalysed by dihydrofolate reductase: KB235_09915.

[Reaction sequence 14]
(1) L-Glutamine => Carbamoyl phosphate. 2 ATP + L-Glutamine + HCO3- + H2O <=> 2 ADP + Orthophosphate + L-Glutamate + Carbamoyl phosphate (R00575, EC 6.3.5.5). Catalysed by carbamoyl-phosphate synthase large subunit: carB (KB235_00120), carB (KB235_11150); carbamoyl-phosphate synthase small subunit: KB235_00125, KB235_11155.
(2) Carbamoyl phosphate => N-Carbamoyl-L-aspartate. Carbamoyl phosphate + L-Aspartate <=> Orthophosphate + N-Carbamoyl-L-aspartate (R01397, EC 2.1.3.2). Catalysed by aspartate carbamoyltransferase catalytic subunit: KB235_11165.
(3) N-Carbamoyl-L-aspartate => (S)-Dihydroorotate. (S)-Dihydroorotate + H2O <=> N-Carbamoyl-L-aspartate (R01993, EC 3.5.2.3). Catalysed by dihydroorotase: KB235_11160.
(4) (S)-Dihydroorotate => Orotate. (S)-Dihydroorotate + NAD+ <=> Orotate + H+ + NADH (R01869, EC 1.3.1.14). Catalysed by dihydroorotate dehydrogenase electron transfer subunit: KB235_11145; dihydroorotate dehydrogenase (NAD+) catalytic subunit: KB235_11140.
(5) Orotate + 5-Phospho-alpha-D-ribose 1-diphosphate => Orotidine 5'-phosphate. Orotidine 5'-phosphate + Diphosphate <=> Orotate + 5-Phospho-alpha-D-ribose 1-diphosphate (R01870, EC 2.4.2.10). Catalysed by orotate phosphoribosyltransferase: KB235_11130.
(6) Orotidine 5'-phosphate => UMP. Orotidine 5'-phosphate <=> UMP + CO2 (R00965, EC 4.1.1.23). Catalysed by orotidine-5'-phosphate decarboxylase: pyrF (KB235_11135).

[Reaction sequence 15 (genes listed for only part of it)]
(1) L-Tryptophan => L-Formylkynurenine. L-Tryptophan + Oxygen <=> L-Formylkynurenine (R00678, EC 1.13.11.11). Catalysed by tryptophan 2,3-dioxygenase: kynA (KB235_03030).
(2) L-Formylkynurenine => L-Kynurenine. L-Formylkynurenine + H2O <=> Formate + L-Kynurenine (R01959, EC 3.5.1.9). Catalysed by arylformamidase: kynB (KB235_03025).
(3) L-Kynurenine => 3-Hydroxy-L-kynurenine. Reaction R01960. No gene is listed for this step.
(4) 3-Hydroxy-L-kynurenine => 3-Hydroxyanthranilate. 3-Hydroxy-L-kynurenine + H2O <=> 3-Hydroxyanthranilate + L-Alanine (R02668, EC 3.7.1.3). Catalysed by kynureninase: kynU (KB235_03035).
(5) 3-Hydroxyanthranilate => 2-Amino-3-carboxymuconate semialdehyde. Reaction R02665. No gene is listed for this step.
(6) 2-Amino-3-carboxymuconate semialdehyde => Quinolinate. Quinolinate + H2O <=> 2-Amino-3-carboxymuconate semialdehyde (R04293). Non-enzymatic.
(7) Quinolinate => Nicotinate D-ribonucleotide. Reaction R03348 (nadC), as in step 3 of reaction sequence 4.
(8) Nicotinate D-ribonucleotide => Deamino-NAD+. Reaction R03005 (KB235_12765), as in step 4 of reaction sequence 4.
(9) Deamino-NAD+ => NAD+. Reaction R00189 (nadE), as in step 5 of reaction sequence 4.

[Reaction sequence 16]
(1) L-Glutamate => gamma-L-Glutamyl-L-cysteine. ATP + L-Glutamate + L-Cysteine <=> ADP + Orthophosphate + gamma-L-Glutamyl-L-cysteine (R00894, EC 6.3.2.2). Catalysed by glutamate---cysteine ligase: gshAB (KB235_03430).
(2) gamma-L-Glutamyl-L-cysteine => Glutathione. ATP + gamma-L-Glutamyl-L-cysteine + Glycine <=> ADP + Orthophosphate + Glutathione (R00497, EC 6.3.2.3). Catalysed by glutamate---cysteine ligase / glutathione synthase: gshAB.

[Further reactions]
4-Amino-2-methyl-5-(phosphooxymethyl)pyrimidine => 4-Amino-5-hydroxymethyl-2-methylpyrimidine diphosphate. ATP + 4-Amino-2-methyl-5-(phosphooxymethyl)pyrimidine <=> ADP + 4-Amino-5-hydroxymethyl-2-methylpyrimidine diphosphate (R04509, EC 2.7.4.7). Catalysed by hydroxymethylpyrimidine/phosphomethylpyrimidine kinase: thiD (KB235_02935).
4-Amino-5-hydroxymethyl-2-methylpyrimidine diphosphate + 2-(2-Carboxy-4-methylthiazol-5-yl)ethyl phosphate => Thiamin monophosphate. 4-Amino-5-hydroxymethyl-2-methylpyrimidine diphosphate + 2-(2-Carboxy-4-methylthiazol-5-yl)ethyl phosphate <=> Thiamin monophosphate + Diphosphate + CO2 (R10712, EC 2.5.1.3). Catalysed by thiamine-phosphate pyrophosphorylase: KB235_02940.
2-Methoxy-6-all-trans-polyprenyl-1,4-benzoquinol => 5-Methoxy-2-methyl-3-(all-trans-polyprenyl)benzene-1,4-diol. S-Adenosyl-L-methionine + 2-Methoxy-6-all-trans-polyprenyl-1,4-benzoquinol <=> S-Adenosyl-L-homocysteine + 5-Methoxy-2-methyl-3-(all-trans-polyprenyl)benzene-1,4-diol (R09737, EC 2.1.1.201). Catalysed by demethylmenaquinone methyltransferase / 2-methoxy-6-polyprenyl-1,4-benzoquinol methylase: KB235_10450.
Cob(II)yrinate a,c diamide => Adenosyl cobyrinate a,c diamide. 2 ATP + 2 Cob(II)yrinate a,c diamide + [Reduced NADPH---hemoprotein reductase] <=> 2 Triphosphate + 2 Adenosyl cobyrinate a,c diamide + [Oxidized NADPH---hemoprotein reductase] (R12184, EC 2.5.1.17). Catalysed by cob(I)alamin adenosyltransferase: KB235_08255.
D-Glucose 1-phosphate => UDP-glucose. UTP + D-Glucose 1-phosphate <=> Diphosphate + UDP-glucose (R00289, EC 2.7.7.9). Catalysed by UTP--glucose-1-phosphate uridylyltransferase: galU (KB235_04640), galU (KB235_06250).
UDP-glucose => UDP-glucuronate. UDP-glucose + H2O + 2 NAD+ <=> UDP-glucuronate + 2 NADH + 2 H+ (R00286, EC 1.1.1.22). Catalysed by UDPglucose 6-dehydrogenase: KB235_04710, KB235_04945.
2-Oxo-3-hydroxy-4-phosphobutanoate <=> O-Phospho-4-hydroxy-L-threonine. O-Phospho-4-hydroxy-L-threonine + 2-Oxoglutarate <=> 2-Oxo-3-hydroxy-4-phosphobutanoate + L-Glutamate (R05085, EC 2.6.1.52). Catalysed by phosphoserine aminotransferase: serC (KB235_07315).
Thiamine => Thiamin diphosphate. ATP + Thiamine <=> AMP + Thiamin diphosphate (R00619, EC 2.7.6.2). Catalysed by thiamine pyrophosphokinase: KB235_11050.
3-Aminopropanal => beta-Alanine. 3-Aminopropanal + NAD+ + H2O <=> beta-Alanine + NADH + H+ (R00904, EC 1.2.1.3). Catalysed by aldehyde dehydrogenase (NAD+): KB235_13785.
[Lipoyl-carrier protein E2]-N6-octanoyl-L-lysine => Enzyme N6-(dihydrolipoyl)lysine. [Lipoyl-carrier protein E2]-N6-octanoyl-L-lysine + [Fe-S] cluster scaffold protein carrying a [4Fe-4S]2+ cluster + 2 S-Adenosyl-L-methionine + 2 Reduced [2Fe-2S] ferredoxin + 8 H+ <=> Enzyme N6-(dihydrolipoyl)lysine + [Fe-S] cluster scaffold protein + 2 Hydrogen sulfide + 4 Fe2+ + 2 L-Methionine + 2 5'-Deoxyadenosine + 2 Oxidized [2Fe-2S] ferredoxin (R12423, EC 2.8.1.8). Catalysed by lipoyl synthase: lipA.
Fe-coproporphyrin III => Heme. Fe-coproporphyrin III + 2 S-Adenosyl-L-methionine <=> Heme + 2 CO2 + 2 5'-Deoxyadenosine + 2 L-Methionine (R12002, EC 1.3.98.6). Catalysed by AdoMet-dependent heme synthase: KB235_14255.
D-Ribose 5-phosphate + D-Glyceraldehyde 3-phosphate + L-Glutamine => Pyridoxal phosphate. D-Ribose 5-phosphate + D-Glyceraldehyde 3-phosphate + L-Glutamine <=> Pyridoxal phosphate + L-Glutamate + 3 H2O + Orthophosphate (R10089, EC 4.3.3.6). Catalysed by pyridoxal 5'-phosphate synthase pdxS subunit: pdxS (KB235_01760); pyridoxal 5'-phosphate synthase pdxT subunit: pdxT (KB235_01765).
4-Amino-4-deoxychorismate => 4-Aminobenzoate. 4-Amino-4-deoxychorismate <=> 4-Aminobenzoate + Pyruvate (R05553, EC 4.1.3.38). Catalysed by 4-amino-4-deoxychorismate lyase: KB235_02125.
Phylloquinone => Phylloquinol. Phylloquinone + NADH + H+ <=> Phylloquinol + NAD+ (R03816, EC 1.6.5.2). Catalysed by NAD(P)H dehydrogenase (quinone): KB235_04300.
Heme => Heme O. Heme + H2O + trans,trans-Farnesyl diphosphate <=> Heme O + Diphosphate (R07411, EC 2.5.1.141). Catalysed by heme o synthase: KB235_11385.
Heme O => Heme A. Heme O + H2O + 2 Acceptor <=> Heme A + 2 Reduced acceptor (R07412, EC 1.17.99.9). Catalysed by heme a synthase: KB235_11390.
GTP => 7,8-Dihydroneopterin 3'-triphosphate. GTP + H2O <=> 7,8-Dihydroneopterin 3'-triphosphate + Formate (R00424, EC 3.5.4.16). Catalysed by GTP cyclohydrolase IB: KB235_03340.
7,8-Dihydroneopterin 3'-triphosphate => 6-Pyruvoyltetrahydropterin. 7,8-Dihydroneopterin 3'-triphosphate <=> 6-Pyruvoyltetrahydropterin + Triphosphate (R04286, EC 4.2.3.12). Catalysed by 6-pyruvoyltetrahydropterin/6-carboxytetrahydropterin synthase: queD (KB235_00505).
4-Methyl-5-(2-phosphooxyethyl)thiazole + 4-Amino-5-hydroxymethyl-2-methylpyrimidine diphosphate => Thiamin monophosphate. 4-Amino-5-hydroxymethyl-2-methylpyrimidine diphosphate + 4-Methyl-5-(2-phosphooxyethyl)thiazole <=> Diphosphate + Thiamin monophosphate (R03223, EC 2.5.1.3). Catalysed by thiamine-phosphate pyrophosphorylase: KB235_02940.
Menaquinone => Menaquinol. Menaquinone + H+ + NADH <=> Menaquinol + NAD+ (R02964, EC 1.6.5.2). Catalysed by NAD(P)H dehydrogenase (quinone): KB235_04300.
NAD+ => NADP+. ATP + NAD+ <=> ADP + NADP+ (R00104, EC 2.7.1.23). Catalysed by NAD+ kinase: KB235_07000, KB235_11670.
Dihydrofolate <=> Folate. Dihydrofolate + NAD+ <=> Folate + NADH + H+ (R02235, EC 1.5.1.3). Catalysed by dihydrofolate reductase: KB235_09915.
Folate => Tetrahydrofolate. Tetrahydrofolate + 2 NAD+ <=> Folate + 2 NADH + 2 H+ (R00937, EC 1.5.1.3). Catalysed by dihydrofolate reductase: KB235_09915.
Tetrahydrofolate <=> THF-L-glutamate. ATP + Tetrahydrofolate + L-Glutamate <=> ADP + Orthophosphate + THF-L-glutamate (R00942, EC 6.3.2.17). Catalysed by dihydrofolate synthase / folylpolyglutamate synthase: KB235_12185.
Folate => Tetrahydrofolate. Tetrahydrofolate + 2 NADP+ <=> Folate + 2 NADPH + 2 H+ (R00940, EC 1.5.1.3). Catalysed by dihydrofolate reductase: KB235_09915.
Dihydrofolate <=> Folate. Dihydrofolate + NADP+ <=> Folate + NADPH + H+ (R02236, EC 1.5.1.3). Catalysed by dihydrofolate reductase: KB235_09915.
UDP-glucuronate <=> UDP-D-galacturonate (R01385, EC 5.1.3.6). Catalysed by UDP-glucuronate 4-epimerase: KB235_03650, KB235_04705.
Thiamine => 5-(2-Hydroxyethyl)-4-methylthiazole + 4-Amino-5-hydroxymethyl-2-methylpyrimidine. Thiamine + H2O <=> 4-Amino-5-hydroxymethyl-2-methylpyrimidine + 5-(2-Hydroxyethyl)-4-methylthiazole + H+ (R02133, EC 3.5.99.2). Catalysed by thiaminase (transcriptional activator TenA): tenA (KB235_02925).
4-Amino-5-hydroxymethyl-2-methylpyrimidine => 4-Amino-2-methyl-5-(phosphooxymethyl)pyrimidine. ATP + 4-Amino-5-hydroxymethyl-2-methylpyrimidine <=> ADP + 4-Amino-2-methyl-5-(phosphooxymethyl)pyrimidine (R03471, EC 2.7.1.49). Catalysed by hydroxymethylpyrimidine/phosphomethylpyrimidine kinase: thiD.
5-(2-Hydroxyethyl)-4-methylthiazole => 4-Methyl-5-(2-phosphooxyethyl)thiazole. ATP + 5-(2-Hydroxyethyl)-4-methylthiazole <=> ADP + 4-Methyl-5-(2-phosphooxyethyl)thiazole (R04448, EC 2.7.1.50). Catalysed by hydroxyethylthiazole kinase: thiM (KB235_02930).
Enzyme N6-(dihydrolipoyl)lysine <=> Enzyme N6-(lipoyl)lysine. Enzyme N6-(dihydrolipoyl)lysine + NAD+ <=> Enzyme N6-(lipoyl)lysine + NADH + H+ (R07618, EC 1.8.1.4). Catalysed by dihydrolipoyl dehydrogenase: lpdA (KB235_07910), lpdA (KB235_11485).
Pyridoxal <=> Pyridoxal phosphate. ATP + Pyridoxal <=> ADP + Pyridoxal phosphate (R00174, EC 2.7.1.35). Catalysed by pyridoxine kinase: pdxK (KB235_00460).
L-Methionine => S-Adenosyl-L-methionine. Orthophosphate + Diphosphate + S-Adenosyl-L-methionine <=> ATP + L-Methionine + H2O (R00177, EC 2.5.1.6). Catalysed by S-adenosylmethionine synthetase: metK (KB235_06735).
Nicotinate => Nicotinate D-ribonucleotide. Nicotinate D-ribonucleotide + Diphosphate + ADP + Orthophosphate <=> Nicotinate + 5-Phospho-alpha-D-ribose 1-diphosphate + ATP + H2O + H+ (R01724, EC 6.3.4.21). Catalysed by nicotinate phosphoribosyltransferase: KB235_00175.
Cob(I)alamin => Cobamide coenzyme. ATP + Cob(I)alamin <=> Triphosphate + Cobamide coenzyme (R01492, EC 2.5.1.17). Catalysed by cob(I)alamin adenosyltransferase: KB235_08255.
Pyridoxine <=> Pyridoxine phosphate. ATP + Pyridoxine <=> ADP + Pyridoxine phosphate (R01909, EC 2.7.1.35). Catalysed by pyridoxine kinase: pdxK.
L-Cysteine => [Enzyme]-S-sulfanylcysteine. [Enzyme]-cysteine + L-Cysteine <=> [Enzyme]-S-sulfanylcysteine + L-Alanine (R07460, EC 2.8.1.7). Catalysed by cysteine desulfurase: KB235_11870, KB235_12020.
Octanoic acid => [Lipoyl-carrier protein E2]-N6-octanoyl-L-lysine. ATP + Octanoic acid + Lipoyl-carrier protein E2 <=> [Lipoyl-carrier protein E2]-N6-octanoyl-L-lysine + AMP + Diphosphate (R12429, EC 6.3.1.20). Catalysed by lipoate---protein ligase: KB235_13015.
7,8-Dihydrobiopterin => Tetrahydrobiopterin. Tetrahydrobiopterin + NADP+ <=> 7,8-Dihydrobiopterin + NADPH + H+ (R11765, EC 1.5.1.3). Catalysed by dihydrofolate reductase: KB235_09915.
THF-polyglutamate <=> THF-polyglutamate. ATP + THF-polyglutamate(n) + L-Glutamate <=> ADP + Orthophosphate + THF-polyglutamate(n+1) (R04241, EC 6.3.2.17). Catalysed by dihydrofolate synthase / folylpolyglutamate synthase: KB235_12185.

Name of this pathway: Biosynthesis of cofactors - Exiguobacterium alkaliphilum
KEGG pathway eap01240
Class: Pathway map

[Modules complete in this genome]
Riboflavin biosynthesis, plants and bacteria, GTP => riboflavin/FMN/FAD (M00125)
Adenine ribonucleotide biosynthesis, IMP => ADP,ATP (M00049)
Pyrimidine ribonucleotide biosynthesis, UMP => UDP/UTP,CDP/CTP (M00052)
C1-unit interconversion, prokaryotes (M00140)
NAD biosynthesis, aspartate => quinolinate => NAD (M00115)
Pantothenate biosynthesis, valine/L-aspartate => pantothenate (M00119)
Coenzyme A biosynthesis, pantothenate => CoA (M00120)
Lipoic acid biosynthesis, animals and bacteria, octanoyl-ACP => dihydrolipoyl-H => dihydrolipoyl-E2 (M00883)
Heme biosynthesis, bacteria, glutamyl-tRNA => coproporphyrin III => heme (M00926)
Pyridoxal phosphate biosynthesis, R5P + glyceraldehyde-3P + glutamine => pyridoxal-P (M00916)
